# Cardiolipin Biosynthesis CL(i-12:0/a-13:0/a-15:0/i-18:0) (SMP0049494, PW050402)

Organism: Homo sapiens
Category: Disease

## Description
Cardiolipin (CL) is an important component of the inner mitochondrial membrane where it constitutes about 20% of the total lipid composition. It is essential for the optimal function of numerous enzymes that are involved in mitochondrial energy metabolism. (Wikipedia) Cardiolipin biosynthesis occurs mainly in the mitochondria, but there also exists an alternative synthesis route for CDP-diacylglycerol that takes place in the endoplasmic reticulum. This second route may supplement this pathway. All membrane-localized enzymes are coloured dark green in the image. First, dihydroxyacetone phosphate (or glycerone phosphate) from glycolysis is used by the cytosolic enzyme glycerol-3-phosphate dehydrogenase [NAD(+)] to synthesize sn-glycerol 3-phosphate. Second, the mitochondrial outer membrane enzyme glycerol-3-phosphate acyltransferase esterifies an acyl-group to the sn-1 position of sn-glycerol 3-phosphate to form 1-acyl-sn-glycerol 3-phosphate (lysophosphatidic acid or LPA). Third, the enzyme 1-acyl-sn-glycerol-3-phosphate acyltransferase converts LPA into phosphatidic acid (PA or 1,2-diacyl-sn-glycerol 3-phosphate) by esterifying an acyl-group to the sn-2 position of the glycerol backbone. PA is then transferred to the inner mitochondrial membrane to continue cardiolipin synthesis. Fourth, magnesium-dependent phosphatidate cytidylyltransferase catalyzes the conversion of PA into CDP-diacylglycerol. Fifth, CDP-diacylglycerol--glycerol-3-phosphate 3-phosphatidyltransferase synthesizes phosphatidylglycerophosphate (PGP). Sixth, phosphatidylglycerophosphatase and protein-tyrosine phosphatase dephosphorylates PGP to form phosphatidylglycerol (PG). Last, cardiolipin synthase catalyzes the synthesis of cardiolipin by transferring a phosphatidyl group from a second CDP-diacylglycerol to PG. It requires a divalent metal cation cofactor. Newly synthesized cardiolipins undergo remodeling, a process carried out by the enzyme tafazzin. A mutated tafazzin gene disrupts this post-synthetic remodeling and causes Barth syndrome (BTHS), an X-linked human disease (PMID: 16973164). BTHS patients seem to lack acyl specificity and consequently, many potential cardiolipin species can exist (PMID: 16226238).

## Reactions
1. NADH + Dihydroxyacetone phosphate + Hydrogen Ion => NAD + Glycerol 3-phosphate; catalysed by Glycerol-3-phosphate dehydrogenase [NAD(+)], cytoplasmic (GPD1)
2. Isododecanoyl-CoA + Glycerol 3-phosphate => Coenzyme A + LPA(i-12:0/0:0); catalysed by Glycerol-3-phosphate acyltransferase 1, mitochondrial (GPAM)
3. LPA(i-12:0/0:0) + Anteisotridecanoyl-CoA => Coenzyme A + PA(i-12:0/a-13:0); catalysed by 1-acyl-sn-glycerol-3-phosphate acyltransferase epsilon (AGPAT5)
4. Cytidine triphosphate + PA(i-12:0/a-13:0) => CDP-DG(i-12:0/a-13:0) + Pyrophosphate; catalysed by Phosphatidate cytidylyltransferase 2 (CDS2); EC 2.7.7.41
5. CDP-DG(i-12:0/a-13:0) + Glycerol 3-phosphate => Cytidine monophosphate + PGP(i-12:0/a-13:0); catalysed by CDP-diacylglycerol--glycerol-3-phosphate 3-phosphatidyltransferase, mitochondrial (PGS1); EC 2.7.8.5
6. Water + PGP(i-12:0/a-13:0) => PG(i-12:0/a-13:0) + Phosphate; catalysed by Phosphatidylglycerophosphatase and protein-tyrosine phosphatase 1 (PTPMT1)
7. CDP-DG(a-15:0/i-18:0) + PG(i-12:0/a-13:0) => Cytidine monophosphate + CL(i-12:0/a-13:0/a-15:0/i-18:0); catalysed by Cardiolipin synthase (CRLS1)

## Linked pathways
Glycolysis via Dihydroxyacetone phosphate

## Proteins
Phosphatidate cytidylyltransferase 2 (CDS2, O95674); Cardiolipin synthase (CRLS1, Q9UJA2); CDP-diacylglycerol--glycerol-3-phosphate 3-phosphatidyltransferase, mitochondrial (PGS1, Q32NB8); Glycerol-3-phosphate acyltransferase 1, mitochondrial (GPAM, Q9HCL2); Glycerol-3-phosphate dehydrogenase [NAD(+)], cytoplasmic (GPD1, P21695); Phosphatidylglycerophosphatase and protein-tyrosine phosphatase 1 (PTPMT1, Q8WUK0); 1-acyl-sn-glycerol-3-phosphate acyltransferase epsilon (AGPAT5, Q9NUQ2)

## Metabolites
Anteisotridecanoyl-CoA; CDP-DG(a-15:0/i-18:0); CDP-DG(i-12:0/a-13:0); CL(i-12:0/a-13:0/a-15:0/i-18:0); Coenzyme A; Cytidine monophosphate; Cytidine triphosphate; Dihydroxyacetone phosphate; Glycerol 3-phosphate; Hydrogen Ion; Isododecanoyl-CoA; LPA(i-12:0/0:0); NAD; NADH; PA(i-12:0/a-13:0); PG(i-12:0/a-13:0); PGP(i-12:0/a-13:0); Phosphate; Pyrophosphate; Water

## References
PMID 16678169, PMID 21173190, PMID 22409430, PMID 18238778, PMID 16460752, PMID 24549054, PMID 7772607, PMID 14702039, PMID 17974005